SRR9220228.asm1 (Gibbons-Lab/2021_microbiome_course_data): Tryptophan metabolism
Organism: an organism or community that the file does not name
5 reactions and 10 genes.
The model file names no subsystems; reactions are grouped by the subsystem or pathway that their identifiers have in BiGG, VMH, KEGG or MetaCyc, so a group may be only a fragment of its pathway.

- H+ + L-Tryptophan => CO2 + Tryptamine cytosol in the cytosol. L-Tryptophan decarboxy-lyase (EC 4.1.1.28), no gene assigned.
- H2O + O2 + Tryptamine cytosol => Hydrogen peroxide + Indole 3 acetaldehyde + Ammonium in the cytosol. Tryptamine:oxygen oxidoreductase(deaminating)(flavin-containing) (EC 1.4.3.21, 1.4.3.22, 1.4.3.4, 1.4.3.5, 1.4.3.6, 1.5.3.17), encoded by k141_219_147.
- H2O + Indole 3 acetaldehyde + NAD+ => 2 H+ + Indole 3 acetate + NADH in the cytosol. Aldehyde dehydrogenase (indole-3-acetaldehyde, NAD) (EC 1.2.1.3), encoded by k141_184_35 or k141_219_90 or k141_425_42 or k141_454_58.
- 2 Oxoadipate + CoA + NAD+ => CO2 + Glutaryl-CoA mitochondria + NADH in the cytosol. ODH2E, encoded by k141_267_22.
- 2-Oxoglutarate + L-Tryptophan <=> L-Glutamate + Indolepyruvate in the cytosol. Tryptophan transaminase (EC 2.6.1.27), encoded by k141_147_18 or k141_147_93 or k141_484_68 or k141_496_248.

Genes: k141_184_35, k141_219_90, k141_425_42, k141_454_58, k141_267_22, k141_147_18, k141_147_93, k141_484_68, k141_496_248, k141_219_147